E. coli iJR904 (bioasp/meneco-pp), a genome-scale metabolic model of an organism or community that the file does not name: subsystems with one or two reactions
The model file names no subsystems; reactions are grouped by the subsystem or pathway that their identifiers have in BiGG, VMH, KEGG or MetaCyc, so a group may be only a fragment of its pathway.

Alternate Carbon
- acon-T ⇌ acon-C in the cytosol. Aconitate isomerase (spontaneous) (EC 5.3.3.7), no gene assigned.
- acon-T + S-Adenosyl-L-methionine → E-3-carboxy-2-pentenedioate 6-methyl ester + S-Adenosyl-L-homocysteine in the cytosol. Trans-aconitate methyltransferase (EC 2.1.1.144), no gene assigned.

Biomass and maintenance functions
- ATP C10H12N5O13P3 + H2O → ADP C10H12N5O10P2 + H+ + Phosphate in the cytosol. ATP maintenance requirement (EC 3.6.1.15, 3.6.1.3, 3.6.1.5), no gene assigned.

Glycine, serine and threonine metabolism
- Betaine aldehyde + H2O + NAD+ → 2 H+ + Glycine betaine + NADH in the cytosol. Betaine-aldehyde dehydrogenase (EC 1.2.1.8), no gene assigned.

Alternate Carbon and Nitrogen source, Amines and Polyamines Metabolism
- Betaine aldehyde + H2O + NADP+ → 2 H+ + NADPH + Glycine betaine in the cytosol. Betaine-aldehyde dehydrogenase (EC 1.2.1.8), no gene assigned.

ROS Detoxification
- 2 Hydrogen peroxide → 2 H2O + O2 in the cytosol. Catalase (EC 1.11.1.21, 1.11.1.6), no gene assigned.
- 2 H+ + 2 Superoxide anion → Hydrogen peroxide + O2 in the cytosol. Superoxide dismutase (EC 1.15.1.1), no gene assigned.

Sulfite metabolism
- Hydrogen cyanide + Thiosulfate → Sulfite + Thiocyanate + H+ in the cytosol. Cyanide sulfurtransferase (EC 2.8.1.1), no gene assigned.

Butanoate metabolism
- CO2 + H2O ⇌ H+ + Bicarbonate in the cytosol. HCO3 equilibration reaction (EC 4.2.1.1), no gene assigned.

Fatty acid oxidation
- Hexadecenoyl-CoA (n-C16:1CoA) → Trans-Hexadec-2-enoyl-CoA in the cytosol. HDCOAI, no gene assigned.

Ubiquinone and other terpenoid-quinone biosynthesis
- Chorismate → Isochorismate in the cytosol. ICHORSi, no gene assigned.

Propanoate metabolism
- Cis-2-Methylaconitate + H2O → Methylisocitrate in the cytosol. MICITD, no gene assigned.

Respiration
- ATP C10H12N5O13P3 + Diphosphate ⇌ ADP C10H12N5O10P2 + Inorganic triphosphate in the cytosol. PPK2r, no gene assigned.
- ATP C10H12N5O13P3 + Phosphate ⇌ ADP C10H12N5O10P2 + Diphosphate in the cytosol. PPKr, no gene assigned.

Selenoamino acid metabolism
- ATP C10H12N5O13P3 + H2O + Selenide → Selenophosphate + Phosphate + AMP C10H12N5O7P in the cytosol. Selenophosphate synthase (EC 2.7.9.3), no gene assigned.

Sulfur metabolism
- 5 H+ + 3 NADPH + Sulfite → Hydrogen sulfide + 3 NADP+ + 3 H2O in the cytosol. SULRi, no gene assigned.

Glycine, serine, alanine, and threonine metabolism
- athr-L → Acetaldehyde + Glycine in the cytosol. THRA2i, no gene assigned.
- thr-L → Acetaldehyde + Glycine in the cytosol. THRAi, no gene assigned.

Nucleotides and nucleic acids
- 2 H2O + O2 + Urate C5H4N4O3 → CO2 + Hydrogen peroxide + Allantoin in the cytosol. Uricase (EC 1.7.3.3), no gene assigned.